# Exopolysaccharide biosynthesis - Pseudomonas protegens Cab57
KEGG pathway ppro00543
Organism: Pseudomonas protegens Cab57 (Prokaryotes > Bacteria > other Gammaproteobacteria > Pseudomonas)
The steps and any description are KEGG's general ones. This genome's genes are matched to them by orthology.
Class: Metabolism > Glycan biosynthesis and metabolism

Extracellular polysaccharides or exopolysaccharides (EPS) are diverse macromolecules synthesized by microorganisms and secreted into the surrounding environment. Major parts of biofilms for bacterial communities are formed by exopolysaccharides, such as colonic acid, alginate, Psl polysaccharide, poly-N-acetyl-glucosamine and vibrio polysaccharide. Other examples of EPSs include amylovoran and stewartan in plant-pathogenic bacteria, as well as industrially used xanthan.

## Genes
PPC_0260: serine O-acetyltransferase [K00640; EC 2.3.1.30]
PPC_4977: serine O-acetyltransferase [K00640; EC 2.3.1.30]
PPC_0167: poly-beta-1,6-N-acetyl-D-glucosamine synthase [K11936; EC 2.4.1.-]
pgaD (PPC_0168): biofilm PGA synthesis protein PgaD [K11937]
PPC_4327: exopolysaccharide production protein ExoZ [K16568]
PPC_1061: mannuronan synthase [K19290; EC 2.4.1.33]
PPC_1060: mannuronan synthase [K19291; EC 2.4.1.33]
PPC_1056: alginate biosynthesis protein AlgX [K19293]
PPC_1054: alginate O-acetyltransferase complex protein AlgI [K19294]
PPC_1053: alginate O-acetyltransferase complex protein AlgJ [K19295]
algF (PPC_1052): alginate O-acetyltransferase complex protein AlgF [K19296]
PPC_4306: capsular polysaccharide biosynthesis protein [K20997]
PPC_4312: polysaccharide biosynthesis protein PslH [K21001]
PPC_4313: glycosyl transferase, group 1 family protein [K21002]
